Alternate Carbon, Ascorbate and Aldarate Metabolism in an organism or community that the file does not name
Subsystem of SRR9206220.asm1 (Gibbons-Lab/2021_microbiome_course_data), a genome-scale metabolic model of an organism or community that the file does not name. It holds 3 reactions and 1 gene.
The model file names no subsystems; reactions are grouped by the subsystem or pathway that their identifiers have in BiGG, VMH, KEGG or MetaCyc, so a group may be only a fragment of its pathway.

reaction | equation | compartment | EC | gene rule | PMID
2 5 diketo D gluconate reductase | 2,5-diketo-D-gluconate + H+ + NADPH -> 2-Dehydro-D-gluconate + NADP+ | cytosol | - | k141_494_3 | -
Ketoglutarate semialdehyde dehydrogenase | 2 5 Dioxopentanoate + H2O + NADP+ <-> 2-Oxoglutarate + 2 H+ + NADPH | cytosol | - | - | -
Glucoronate dehydrogenase | D-Glucuronate + H2O + NAD+ <-> D-Glucarate + 2 H+ + NADH | cytosol | - | - | -